One subsystem of MEint4252 (celawson87/reverseEcology), a genome-scale metabolic model of an organism or community that the file does not name: 4 reactions and 4 genes.
The model file names no subsystems; reactions are grouped by the subsystem or pathway that their identifiers have in BiGG, VMH, KEGG or MetaCyc, so a group may be only a fragment of its pathway.

1. ATP:L-rhamnulose 1-phosphotransferase, EC 2.7.1.5
   L-Lyxulose + ATP <=> ADP + L-Xylulose 1-phosphate  (cytosol)
   Genes: MEint4252_CDS_1992

2. 2,5-dioxopentanoate:NADP+ 5-oxidoreductase, EC 1.2.1.26, 1.2.1.3
   H2O + NADP + 2,5-Dioxopentanoate => 2-Oxoglutarate + NADPH + 2 H+  (cytosol)
   Genes: MEint4252_CDS_1983

3. D-Xylose ketol-isomerase, EC 5.3.1.5
   Xylose <=> D-Lyxulose  (cytosol)
   Genes: MEint4252_CDS_1318

4. ATP:D-xylulose 5-phosphotransferase, EC 2.7.1.17
   D-Lyxulose + ATP <=> ADP + D-Xylulose5-phosphate  (cytosol)
   Genes: MEint4252_CDS_1252

Genes: MEint4252_CDS_1252, MEint4252_CDS_1992, MEint4252_CDS_1983, MEint4252_CDS_1318

Subsystem: Pentose and glucuronate interconversions